B_wexlerae (DriesClose/Validation-PaRMMoSaHN): L-phenylalanine biosynthesis III (cytosolic, plants)
Organism: an organism or community that the file does not name
5 reactions and 3 genes.

reaction | equation | compartment | EC | gene rule | PMID
L-arogenate hydro-lyase (decarboxylating; L-phenylalanine-forming) | H+ + Pretyrosine -> H2O + CO2 + L-Phenylalanine | cytosol | 4.2.1.51 | KMAKEL_01620 | -
L-Phenylalanine:2-oxoglutarate aminotransferase | 2-Oxoglutarate + L-Phenylalanine <-> L-Glutamate + Phenylpyruvate | cytosol | 2.6.1.1, 2.6.1.57, 2.6.1.27 | KMAKEL_08250 | -
L-Tyrosine:2-oxoglutarate aminotransferase | 2-Oxoglutarate + L-Tyrosine <-> L-Glutamate + p-hydroxyphenylpyruvate | cytosol | 2.6.1.1 | KMAKEL_08250 | -
L-arogenate:2-oxoglutarate aminotransferase | Oxaloacetate + Pretyrosine <-> L-Aspartate + Prephenate | cytosol | 2.6.1.78 | KMAKEL_08250 or KMAKEL_11600 | -
prephenate hydro-lyase (decarboxylating; phenylpyruvate-forming) | H+ + Prephenate -> H2O + CO2 + Phenylpyruvate | cytosol | 4.2.1.51 | KMAKEL_01620 | -

Genes: KMAKEL_01620, KMAKEL_08250, KMAKEL_11600